SRR22360834_bin.7 (ParkinsonLab/Chicken_microbiome): cis-genanyl-CoA degradation
Organism: an organism or community that the file does not name
3 reactions.

- ATP + CoA + Acetate => AMP + H+ + Acetyl-CoA + PPi in the cytosol. Acetate:CoA ligase (AMP-forming) (EC 6.2.1.1), no gene assigned.
- ATP + Acetate => PPi + Acetyl adenylate in the cytosol. ATP:acetate adenylyltransferase (EC 6.2.1.1), no gene assigned.
- CoA + Acetyl adenylate => AMP + H+ + Acetyl-CoA in the cytosol. acetyl adenylate:CoA acetyltransferase (EC 6.2.1.1), no gene assigned.